One subsystem of Model Exported from COBRA Toolbox (emilpaulitz/PCM), a genome-scale metabolic model of an organism or community that the file does not name: 5926 reactions and 125 genes (part 24 of 225).

1283. photosystem II, EC 1.10.3.9
   2 H2O, water [chloroplast] + 4 H+, proton [chloroplast] + 4 Photon [chloroplast] + 2 Plastoquinone-9 [chloroplast] + 0.00847227 prot_G00024 [chloroplast] + 0.00585607 prot_G00137 [chloroplast] + 0.00852701 prot_G00232 [chloroplast] + 0.0043989 prot_G00284 [chloroplast] + 0.00411388 prot_G00503 [chloroplast] + 0.00354605 prot_G00579 [chloroplast] + 0.00334461 prot_G00816 [chloroplast] + 0.00721216 prot_G01079 [chloroplast] + 0.0106338 prot_G01365 [chloroplast] + 0.0118793 prot_G01575 [chloroplast] + 0.0162694 prot_G01576 [chloroplast] + 0.0266649 prot_G01619 [chloroplast] + 0.0033811 prot_G01765 [chloroplast] + 0.0144323 prot_P56761 [chloroplast] + 0.00342562 prot_P56779 [chloroplast] + 0.00150243 prot_P56781 [chloroplast] + 0.0025454 prot_P56782 [chloroplast] + 0.00239724 prot_P56790 [chloroplast] + 0.00163125 prot_P60129 [chloroplast] + 0.00139477 prot_P61839 [chloroplast] + 0.00161446 prot_P62095 [chloroplast] + 0.00152104 prot_P62100 [chloroplast] + 0.00138054 prot_P62109 [chloroplast] + 0.00172321 prot_P62113 [chloroplast] -> O2, oxygen [chloroplast] + 4 H+, proton [thylakoidLumen] + 2 Plastoquinol-9 [chloroplast]
   Genes: ATTanz_1_CG10110 and ATTanz_1_CG10500 and ATTanz_1_CG10730 and ATTanz_1_CG11360 and ATTanz_1_1G15490 and ATTanz_1_1G42390 and ATTanz_1_1G59910 and ATTanz_1_1G70640 and ATTanz_1_2G14190 and ATTanz_1_2G29960 and ATTanz_1_3G30260 and ATTanz_1_4G28350 and ATTanz_1_5G66040 and AtCg00070 and AtCg00080 and AtCg00220 and AtCg00270 and AtCg00300 and AtCg00550 and AtCg00560 and AtCg00570 and AtCg00580 and AtCg00690 and AtCg00700
   KEGG R09503; MetaNetX MNXR112923

1284. photosystem II, EC 1.10.3.9
   2 H2O, water [chloroplast] + 4 H+, proton [chloroplast] + 4 Photon [chloroplast] + 2 Plastoquinone-9 [chloroplast] + 0.00847227 prot_G00024 [chloroplast] + 0.00585607 prot_G00137 [chloroplast] + 0.00852701 prot_G00232 [chloroplast] + 0.0043989 prot_G00284 [chloroplast] + 0.00411388 prot_G00503 [chloroplast] + 0.00354605 prot_G00579 [chloroplast] + 0.00334461 prot_G00816 [chloroplast] + 0.00721216 prot_G01079 [chloroplast] + 0.0106338 prot_G01365 [chloroplast] + 0.0170967 prot_G01601 [chloroplast] + 0.0033811 prot_G01636 [chloroplast] + 0.0266649 prot_G01696 [chloroplast] + 0.0118793 prot_G01726 [chloroplast] + 0.0144323 prot_P56761 [chloroplast] + 0.00342562 prot_P56779 [chloroplast] + 0.00150243 prot_P56781 [chloroplast] + 0.0025454 prot_P56782 [chloroplast] + 0.00239724 prot_P56790 [chloroplast] + 0.00163125 prot_P60129 [chloroplast] + 0.00139477 prot_P61839 [chloroplast] + 0.00161446 prot_P62095 [chloroplast] + 0.00152104 prot_P62100 [chloroplast] + 0.00138054 prot_P62109 [chloroplast] + 0.00172321 prot_P62113 [chloroplast] -> O2, oxygen [chloroplast] + 4 H+, proton [thylakoidLumen] + 2 Plastoquinol-9 [chloroplast]
   Genes: ATTanz_1_CG10040 and ATTanz_1_CG10590 and ATTanz_1_CG11030 and ATTanz_1_CG11040 and ATTanz_1_1G15490 and ATTanz_1_1G42390 and ATTanz_1_1G59910 and ATTanz_1_1G70640 and ATTanz_1_2G14190 and ATTanz_1_2G29960 and ATTanz_1_3G30260 and ATTanz_1_4G28350 and ATTanz_1_5G66040 and AtCg00070 and AtCg00080 and AtCg00220 and AtCg00270 and AtCg00300 and AtCg00550 and AtCg00560 and AtCg00570 and AtCg00580 and AtCg00690 and AtCg00700
   KEGG R09503; MetaNetX MNXR112923

1285. photosystem II, EC 1.10.3.9
   2 H2O, water [chloroplast] + 4 H+, proton [chloroplast] + 4 Photon [chloroplast] + 2 Plastoquinone-9 [chloroplast] + 0.00847227 prot_G00024 [chloroplast] + 0.00585607 prot_G00137 [chloroplast] + 0.00852701 prot_G00232 [chloroplast] + 0.0043989 prot_G00284 [chloroplast] + 0.00411388 prot_G00503 [chloroplast] + 0.00354605 prot_G00579 [chloroplast] + 0.00334461 prot_G00816 [chloroplast] + 0.00721216 prot_G01079 [chloroplast] + 0.0106338 prot_G01365 [chloroplast] + 0.0162694 prot_G01576 [chloroplast] + 0.0118793 prot_G01589 [chloroplast] + 0.0266649 prot_G01619 [chloroplast] + 0.0033811 prot_G01740 [chloroplast] + 0.0144323 prot_P56761 [chloroplast] + 0.00342562 prot_P56779 [chloroplast] + 0.00150243 prot_P56781 [chloroplast] + 0.0025454 prot_P56782 [chloroplast] + 0.00239724 prot_P56790 [chloroplast] + 0.00163125 prot_P60129 [chloroplast] + 0.00139477 prot_P61839 [chloroplast] + 0.00161446 prot_P62095 [chloroplast] + 0.00152104 prot_P62100 [chloroplast] + 0.00138054 prot_P62109 [chloroplast] + 0.00172321 prot_P62113 [chloroplast] -> O2, oxygen [chloroplast] + 4 H+, proton [thylakoidLumen] + 2 Plastoquinol-9 [chloroplast]
   Genes: ATTanz_1_CG10300 and ATTanz_1_CG10500 and ATTanz_1_CG10730 and ATTanz_1_CG11160 and ATTanz_1_1G15490 and ATTanz_1_1G42390 and ATTanz_1_1G59910 and ATTanz_1_1G70640 and ATTanz_1_2G14190 and ATTanz_1_2G29960 and ATTanz_1_3G30260 and ATTanz_1_4G28350 and ATTanz_1_5G66040 and AtCg00070 and AtCg00080 and AtCg00220 and AtCg00270 and AtCg00300 and AtCg00550 and AtCg00560 and AtCg00570 and AtCg00580 and AtCg00690 and AtCg00700
   KEGG R09503; MetaNetX MNXR112923

1286. photosystem II, EC 1.10.3.9
   2 H2O, water [chloroplast] + 4 H+, proton [chloroplast] + 4 Photon [chloroplast] + 2 Plastoquinone-9 [chloroplast] + 0.00847227 prot_G00024 [chloroplast] + 0.00585607 prot_G00137 [chloroplast] + 0.00852701 prot_G00232 [chloroplast] + 0.0043989 prot_G00284 [chloroplast] + 0.00411388 prot_G00503 [chloroplast] + 0.00354605 prot_G00579 [chloroplast] + 0.00334461 prot_G00816 [chloroplast] + 0.00721216 prot_G01079 [chloroplast] + 0.0106338 prot_G01365 [chloroplast] + 0.0170967 prot_G01601 [chloroplast] + 0.0033811 prot_G01636 [chloroplast] + 0.0118793 prot_G01706 [chloroplast] + 0.014829 prot_G01779 [chloroplast] + 0.0144323 prot_P56761 [chloroplast] + 0.00342562 prot_P56779 [chloroplast] + 0.00150243 prot_P56781 [chloroplast] + 0.0025454 prot_P56782 [chloroplast] + 0.00239724 prot_P56790 [chloroplast] + 0.00163125 prot_P60129 [chloroplast] + 0.00139477 prot_P61839 [chloroplast] + 0.00161446 prot_P62095 [chloroplast] + 0.00152104 prot_P62100 [chloroplast] + 0.00138054 prot_P62109 [chloroplast] + 0.00172321 prot_P62113 [chloroplast] -> O2, oxygen [chloroplast] + 4 H+, proton [thylakoidLumen] + 2 Plastoquinol-9 [chloroplast]
   Genes: ATTanz_1_CG10190 and ATTanz_1_CG10430 and ATTanz_1_CG11030 and ATTanz_1_CG11040 and ATTanz_1_1G15490 and ATTanz_1_1G42390 and ATTanz_1_1G59910 and ATTanz_1_1G70640 and ATTanz_1_2G14190 and ATTanz_1_2G29960 and ATTanz_1_3G30260 and ATTanz_1_4G28350 and ATTanz_1_5G66040 and AtCg00070 and AtCg00080 and AtCg00220 and AtCg00270 and AtCg00300 and AtCg00550 and AtCg00560 and AtCg00570 and AtCg00580 and AtCg00690 and AtCg00700
   KEGG R09503; MetaNetX MNXR112923

1287. photosystem II, EC 1.10.3.9
   2 H2O, water [chloroplast] + 4 H+, proton [chloroplast] + 4 Photon [chloroplast] + 2 Plastoquinone-9 [chloroplast] + 0.00847227 prot_G00024 [chloroplast] + 0.00585607 prot_G00137 [chloroplast] + 0.00852701 prot_G00232 [chloroplast] + 0.0043989 prot_G00284 [chloroplast] + 0.00411388 prot_G00503 [chloroplast] + 0.00354605 prot_G00579 [chloroplast] + 0.00334461 prot_G00816 [chloroplast] + 0.00721216 prot_G01079 [chloroplast] + 0.0106338 prot_G01365 [chloroplast] + 0.0118793 prot_G01575 [chloroplast] + 0.0162694 prot_G01576 [chloroplast] + 0.0033811 prot_G01664 [chloroplast] + 0.0266649 prot_G01696 [chloroplast] + 0.0144323 prot_P56761 [chloroplast] + 0.00342562 prot_P56779 [chloroplast] + 0.00150243 prot_P56781 [chloroplast] + 0.0025454 prot_P56782 [chloroplast] + 0.00239724 prot_P56790 [chloroplast] + 0.00163125 prot_P60129 [chloroplast] + 0.00139477 prot_P61839 [chloroplast] + 0.00161446 prot_P62095 [chloroplast] + 0.00152104 prot_P62100 [chloroplast] + 0.00138054 prot_P62109 [chloroplast] + 0.00172321 prot_P62113 [chloroplast] -> O2, oxygen [chloroplast] + 4 H+, proton [thylakoidLumen] + 2 Plastoquinol-9 [chloroplast]
   Genes: ATTanz_1_CG10110 and ATTanz_1_CG10590 and ATTanz_1_CG10730 and ATTanz_1_CG11260 and ATTanz_1_1G15490 and ATTanz_1_1G42390 and ATTanz_1_1G59910 and ATTanz_1_1G70640 and ATTanz_1_2G14190 and ATTanz_1_2G29960 and ATTanz_1_3G30260 and ATTanz_1_4G28350 and ATTanz_1_5G66040 and AtCg00070 and AtCg00080 and AtCg00220 and AtCg00270 and AtCg00300 and AtCg00550 and AtCg00560 and AtCg00570 and AtCg00580 and AtCg00690 and AtCg00700
   KEGG R09503; MetaNetX MNXR112923

1288. photosystem II, EC 1.10.3.9
   2 H2O, water [chloroplast] + 4 H+, proton [chloroplast] + 4 Photon [chloroplast] + 2 Plastoquinone-9 [chloroplast] + 0.00847227 prot_G00024 [chloroplast] + 0.00585607 prot_G00137 [chloroplast] + 0.00852701 prot_G00232 [chloroplast] + 0.0043989 prot_G00284 [chloroplast] + 0.00411388 prot_G00503 [chloroplast] + 0.00354605 prot_G00579 [chloroplast] + 0.00334461 prot_G00816 [chloroplast] + 0.00721216 prot_G01079 [chloroplast] + 0.0106338 prot_G01365 [chloroplast] + 0.0162694 prot_G01576 [chloroplast] + 0.0106965 prot_G01588 [chloroplast] + 0.0033811 prot_G01740 [chloroplast] + 0.014829 prot_G01779 [chloroplast] + 0.0144323 prot_P56761 [chloroplast] + 0.00342562 prot_P56779 [chloroplast] + 0.00150243 prot_P56781 [chloroplast] + 0.0025454 prot_P56782 [chloroplast] + 0.00239724 prot_P56790 [chloroplast] + 0.00163125 prot_P60129 [chloroplast] + 0.00139477 prot_P61839 [chloroplast] + 0.00161446 prot_P62095 [chloroplast] + 0.00152104 prot_P62100 [chloroplast] + 0.00138054 prot_P62109 [chloroplast] + 0.00172321 prot_P62113 [chloroplast] -> O2, oxygen [chloroplast] + 4 H+, proton [thylakoidLumen] + 2 Plastoquinol-9 [chloroplast]
   Genes: ATTanz_1_CG10360 and ATTanz_1_CG10430 and ATTanz_1_CG10730 and ATTanz_1_CG11160 and ATTanz_1_1G15490 and ATTanz_1_1G42390 and ATTanz_1_1G59910 and ATTanz_1_1G70640 and ATTanz_1_2G14190 and ATTanz_1_2G29960 and ATTanz_1_3G30260 and ATTanz_1_4G28350 and ATTanz_1_5G66040 and AtCg00070 and AtCg00080 and AtCg00220 and AtCg00270 and AtCg00300 and AtCg00550 and AtCg00560 and AtCg00570 and AtCg00580 and AtCg00690 and AtCg00700
   KEGG R09503; MetaNetX MNXR112923

1289. photosystem II, EC 1.10.3.9
   2 H2O, water [chloroplast] + 4 H+, proton [chloroplast] + 4 Photon [chloroplast] + 2 Plastoquinone-9 [chloroplast] + 0.00847227 prot_G00024 [chloroplast] + 0.00585607 prot_G00137 [chloroplast] + 0.00852701 prot_G00232 [chloroplast] + 0.0043989 prot_G00284 [chloroplast] + 0.00411388 prot_G00503 [chloroplast] + 0.00354605 prot_G00579 [chloroplast] + 0.00334461 prot_G00816 [chloroplast] + 0.00721216 prot_G01079 [chloroplast] + 0.0106338 prot_G01365 [chloroplast] + 0.0162694 prot_G01576 [chloroplast] + 0.0266649 prot_G01619 [chloroplast] + 0.0033811 prot_G01664 [chloroplast] + 0.0118793 prot_G01706 [chloroplast] + 0.0144323 prot_P56761 [chloroplast] + 0.00342562 prot_P56779 [chloroplast] + 0.00150243 prot_P56781 [chloroplast] + 0.0025454 prot_P56782 [chloroplast] + 0.00239724 prot_P56790 [chloroplast] + 0.00163125 prot_P60129 [chloroplast] + 0.00139477 prot_P61839 [chloroplast] + 0.00161446 prot_P62095 [chloroplast] + 0.00152104 prot_P62100 [chloroplast] + 0.00138054 prot_P62109 [chloroplast] + 0.00172321 prot_P62113 [chloroplast] -> O2, oxygen [chloroplast] + 4 H+, proton [thylakoidLumen] + 2 Plastoquinol-9 [chloroplast]
   Genes: ATTanz_1_CG10190 and ATTanz_1_CG10500 and ATTanz_1_CG10730 and ATTanz_1_CG11260 and ATTanz_1_1G15490 and ATTanz_1_1G42390 and ATTanz_1_1G59910 and ATTanz_1_1G70640 and ATTanz_1_2G14190 and ATTanz_1_2G29960 and ATTanz_1_3G30260 and ATTanz_1_4G28350 and ATTanz_1_5G66040 and AtCg00070 and AtCg00080 and AtCg00220 and AtCg00270 and AtCg00300 and AtCg00550 and AtCg00560 and AtCg00570 and AtCg00580 and AtCg00690 and AtCg00700
   KEGG R09503; MetaNetX MNXR112923

1290. photosystem II, EC 1.10.3.9
   2 H2O, water [chloroplast] + 4 H+, proton [chloroplast] + 4 Photon [chloroplast] + 2 Plastoquinone-9 [chloroplast] + 0.00847227 prot_G00024 [chloroplast] + 0.00585607 prot_G00137 [chloroplast] + 0.00852701 prot_G00232 [chloroplast] + 0.0043989 prot_G00284 [chloroplast] + 0.00411388 prot_G00503 [chloroplast] + 0.00354605 prot_G00579 [chloroplast] + 0.00334461 prot_G00816 [chloroplast] + 0.00721216 prot_G01079 [chloroplast] + 0.0106338 prot_G01365 [chloroplast] + 0.0118793 prot_G01575 [chloroplast] + 0.0170967 prot_G01601 [chloroplast] + 0.0266649 prot_G01619 [chloroplast] + 0.0033811 prot_G01636 [chloroplast] + 0.0144323 prot_P56761 [chloroplast] + 0.00342562 prot_P56779 [chloroplast] + 0.00150243 prot_P56781 [chloroplast] + 0.0025454 prot_P56782 [chloroplast] + 0.00239724 prot_P56790 [chloroplast] + 0.00163125 prot_P60129 [chloroplast] + 0.00139477 prot_P61839 [chloroplast] + 0.00161446 prot_P62095 [chloroplast] + 0.00152104 prot_P62100 [chloroplast] + 0.00138054 prot_P62109 [chloroplast] + 0.00172321 prot_P62113 [chloroplast] -> O2, oxygen [chloroplast] + 4 H+, proton [thylakoidLumen] + 2 Plastoquinol-9 [chloroplast]
   Genes: ATTanz_1_CG10110 and ATTanz_1_CG10500 and ATTanz_1_CG11030 and ATTanz_1_CG11040 and ATTanz_1_1G15490 and ATTanz_1_1G42390 and ATTanz_1_1G59910 and ATTanz_1_1G70640 and ATTanz_1_2G14190 and ATTanz_1_2G29960 and ATTanz_1_3G30260 and ATTanz_1_4G28350 and ATTanz_1_5G66040 and AtCg00070 and AtCg00080 and AtCg00220 and AtCg00270 and AtCg00300 and AtCg00550 and AtCg00560 and AtCg00570 and AtCg00580 and AtCg00690 and AtCg00700
   KEGG R09503; MetaNetX MNXR112923

1291. photosystem II, EC 1.10.3.9
   2 H2O, water [chloroplast] + 4 H+, proton [chloroplast] + 4 Photon [chloroplast] + 2 Plastoquinone-9 [chloroplast] + 0.00847227 prot_G00024 [chloroplast] + 0.00585607 prot_G00137 [chloroplast] + 0.00852701 prot_G00232 [chloroplast] + 0.0043989 prot_G00284 [chloroplast] + 0.00411388 prot_G00503 [chloroplast] + 0.00354605 prot_G00579 [chloroplast] + 0.00334461 prot_G00816 [chloroplast] + 0.00721216 prot_G01079 [chloroplast] + 0.0106338 prot_G01365 [chloroplast] + 0.0033811 prot_G01568 [chloroplast] + 0.0266649 prot_G01696 [chloroplast] + 0.0118793 prot_G01761 [chloroplast] + 0.0167511 prot_G01767 [chloroplast] + 0.0144323 prot_P56761 [chloroplast] + 0.00342562 prot_P56779 [chloroplast] + 0.00150243 prot_P56781 [chloroplast] + 0.0025454 prot_P56782 [chloroplast] + 0.00239724 prot_P56790 [chloroplast] + 0.00163125 prot_P60129 [chloroplast] + 0.00139477 prot_P61839 [chloroplast] + 0.00161446 prot_P62095 [chloroplast] + 0.00152104 prot_P62100 [chloroplast] + 0.00138054 prot_P62109 [chloroplast] + 0.00172321 prot_P62113 [chloroplast] -> O2, oxygen [chloroplast] + 4 H+, proton [thylakoidLumen] + 2 Plastoquinol-9 [chloroplast]
   Genes: ATTanz_1_CG10590 and ATTanz_1_CG10940 and ATTanz_1_CG11350 and ATTanz_1_CG12230 and ATTanz_1_1G15490 and ATTanz_1_1G42390 and ATTanz_1_1G59910 and ATTanz_1_1G70640 and ATTanz_1_2G14190 and ATTanz_1_2G29960 and ATTanz_1_3G30260 and ATTanz_1_4G28350 and ATTanz_1_5G66040 and AtCg00070 and AtCg00080 and AtCg00220 and AtCg00270 and AtCg00300 and AtCg00550 and AtCg00560 and AtCg00570 and AtCg00580 and AtCg00690 and AtCg00700
   KEGG R09503; MetaNetX MNXR112923

1292. photosystem II, EC 1.10.3.9
   2 H2O, water [chloroplast] + 4 H+, proton [chloroplast] + 4 Photon [chloroplast] + 2 Plastoquinone-9 [chloroplast] + 0.00847227 prot_G00024 [chloroplast] + 0.00585607 prot_G00137 [chloroplast] + 0.00852701 prot_G00232 [chloroplast] + 0.0043989 prot_G00284 [chloroplast] + 0.00411388 prot_G00503 [chloroplast] + 0.00354605 prot_G00579 [chloroplast] + 0.00334461 prot_G00816 [chloroplast] + 0.00721216 prot_G01079 [chloroplast] + 0.0106338 prot_G01365 [chloroplast] + 0.0162694 prot_G01576 [chloroplast] + 0.0106965 prot_G01588 [chloroplast] + 0.0033811 prot_G01636 [chloroplast] + 0.0266649 prot_G01698 [chloroplast] + 0.0144323 prot_P56761 [chloroplast] + 0.00342562 prot_P56779 [chloroplast] + 0.00150243 prot_P56781 [chloroplast] + 0.0025454 prot_P56782 [chloroplast] + 0.00239724 prot_P56790 [chloroplast] + 0.00163125 prot_P60129 [chloroplast] + 0.00139477 prot_P61839 [chloroplast] + 0.00161446 prot_P62095 [chloroplast] + 0.00152104 prot_P62100 [chloroplast] + 0.00138054 prot_P62109 [chloroplast] + 0.00172321 prot_P62113 [chloroplast] -> O2, oxygen [chloroplast] + 4 H+, proton [thylakoidLumen] + 2 Plastoquinol-9 [chloroplast]
   Genes: ATTanz_1_CG10360 and ATTanz_1_CG10540 and ATTanz_1_CG10730 and ATTanz_1_CG11040 and ATTanz_1_1G15490 and ATTanz_1_1G42390 and ATTanz_1_1G59910 and ATTanz_1_1G70640 and ATTanz_1_2G14190 and ATTanz_1_2G29960 and ATTanz_1_3G30260 and ATTanz_1_4G28350 and ATTanz_1_5G66040 and AtCg00070 and AtCg00080 and AtCg00220 and AtCg00270 and AtCg00300 and AtCg00550 and AtCg00560 and AtCg00570 and AtCg00580 and AtCg00690 and AtCg00700
   KEGG R09503; MetaNetX MNXR112923

1293. photosystem II, EC 1.10.3.9
   2 H2O, water [chloroplast] + 4 H+, proton [chloroplast] + 4 Photon [chloroplast] + 2 Plastoquinone-9 [chloroplast] + 0.00847227 prot_G00024 [chloroplast] + 0.00585607 prot_G00137 [chloroplast] + 0.00852701 prot_G00232 [chloroplast] + 0.0043989 prot_G00284 [chloroplast] + 0.00411388 prot_G00503 [chloroplast] + 0.00354605 prot_G00579 [chloroplast] + 0.00334461 prot_G00816 [chloroplast] + 0.00721216 prot_G01079 [chloroplast] + 0.0106338 prot_G01365 [chloroplast] + 0.0033811 prot_G01568 [chloroplast] + 0.0118793 prot_G01589 [chloroplast] + 0.0266649 prot_G01619 [chloroplast] + 0.0170967 prot_G01639 [chloroplast] + 0.0144323 prot_P56761 [chloroplast] + 0.00342562 prot_P56779 [chloroplast] + 0.00150243 prot_P56781 [chloroplast] + 0.0025454 prot_P56782 [chloroplast] + 0.00239724 prot_P56790 [chloroplast] + 0.00163125 prot_P60129 [chloroplast] + 0.00139477 prot_P61839 [chloroplast] + 0.00161446 prot_P62095 [chloroplast] + 0.00152104 prot_P62100 [chloroplast] + 0.00138054 prot_P62109 [chloroplast] + 0.00172321 prot_P62113 [chloroplast] -> O2, oxygen [chloroplast] + 4 H+, proton [thylakoidLumen] + 2 Plastoquinol-9 [chloroplast]
   Genes: ATTanz_1_CG10300 and ATTanz_1_CG10500 and ATTanz_1_CG10930 and ATTanz_1_CG10940 and ATTanz_1_1G15490 and ATTanz_1_1G42390 and ATTanz_1_1G59910 and ATTanz_1_1G70640 and ATTanz_1_2G14190 and ATTanz_1_2G29960 and ATTanz_1_3G30260 and ATTanz_1_4G28350 and ATTanz_1_5G66040 and AtCg00070 and AtCg00080 and AtCg00220 and AtCg00270 and AtCg00300 and AtCg00550 and AtCg00560 and AtCg00570 and AtCg00580 and AtCg00690 and AtCg00700
   KEGG R09503; MetaNetX MNXR112923

1294. photosystem II, EC 1.10.3.9
   2 H2O, water [chloroplast] + 4 H+, proton [chloroplast] + 4 Photon [chloroplast] + 2 Plastoquinone-9 [chloroplast] + 0.00847227 prot_G00024 [chloroplast] + 0.00585607 prot_G00137 [chloroplast] + 0.00852701 prot_G00232 [chloroplast] + 0.0043989 prot_G00284 [chloroplast] + 0.00411388 prot_G00503 [chloroplast] + 0.00354605 prot_G00579 [chloroplast] + 0.00334461 prot_G00816 [chloroplast] + 0.00721216 prot_G01079 [chloroplast] + 0.0106338 prot_G01365 [chloroplast] + 0.0162694 prot_G01576 [chloroplast] + 0.0266649 prot_G01696 [chloroplast] + 0.0118793 prot_G01706 [chloroplast] + 0.0033811 prot_G01740 [chloroplast] + 0.0144323 prot_P56761 [chloroplast] + 0.00342562 prot_P56779 [chloroplast] + 0.00150243 prot_P56781 [chloroplast] + 0.0025454 prot_P56782 [chloroplast] + 0.00239724 prot_P56790 [chloroplast] + 0.00163125 prot_P60129 [chloroplast] + 0.00139477 prot_P61839 [chloroplast] + 0.00161446 prot_P62095 [chloroplast] + 0.00152104 prot_P62100 [chloroplast] + 0.00138054 prot_P62109 [chloroplast] + 0.00172321 prot_P62113 [chloroplast] -> O2, oxygen [chloroplast] + 4 H+, proton [thylakoidLumen] + 2 Plastoquinol-9 [chloroplast]
   Genes: ATTanz_1_CG10190 and ATTanz_1_CG10590 and ATTanz_1_CG10730 and ATTanz_1_CG11160 and ATTanz_1_1G15490 and ATTanz_1_1G42390 and ATTanz_1_1G59910 and ATTanz_1_1G70640 and ATTanz_1_2G14190 and ATTanz_1_2G29960 and ATTanz_1_3G30260 and ATTanz_1_4G28350 and ATTanz_1_5G66040 and AtCg00070 and AtCg00080 and AtCg00220 and AtCg00270 and AtCg00300 and AtCg00550 and AtCg00560 and AtCg00570 and AtCg00580 and AtCg00690 and AtCg00700
   KEGG R09503; MetaNetX MNXR112923

1295. photosystem II, EC 1.10.3.9
   2 H2O, water [chloroplast] + 4 H+, proton [chloroplast] + 4 Photon [chloroplast] + 2 Plastoquinone-9 [chloroplast] + 0.00847227 prot_G00024 [chloroplast] + 0.00585607 prot_G00137 [chloroplast] + 0.00852701 prot_G00232 [chloroplast] + 0.0043989 prot_G00284 [chloroplast] + 0.00411388 prot_G00503 [chloroplast] + 0.00354605 prot_G00579 [chloroplast] + 0.00334461 prot_G00816 [chloroplast] + 0.00721216 prot_G01079 [chloroplast] + 0.0106338 prot_G01365 [chloroplast] + 0.0033811 prot_G01568 [chloroplast] + 0.0118793 prot_G01575 [chloroplast] + 0.0170967 prot_G01601 [chloroplast] + 0.0266649 prot_G01696 [chloroplast] + 0.0144323 prot_P56761 [chloroplast] + 0.00342562 prot_P56779 [chloroplast] + 0.00150243 prot_P56781 [chloroplast] + 0.0025454 prot_P56782 [chloroplast] + 0.00239724 prot_P56790 [chloroplast] + 0.00163125 prot_P60129 [chloroplast] + 0.00139477 prot_P61839 [chloroplast] + 0.00161446 prot_P62095 [chloroplast] + 0.00152104 prot_P62100 [chloroplast] + 0.00138054 prot_P62109 [chloroplast] + 0.00172321 prot_P62113 [chloroplast] -> O2, oxygen [chloroplast] + 4 H+, proton [thylakoidLumen] + 2 Plastoquinol-9 [chloroplast]
   Genes: ATTanz_1_CG10110 and ATTanz_1_CG10590 and ATTanz_1_CG10940 and ATTanz_1_CG11030 and ATTanz_1_1G15490 and ATTanz_1_1G42390 and ATTanz_1_1G59910 and ATTanz_1_1G70640 and ATTanz_1_2G14190 and ATTanz_1_2G29960 and ATTanz_1_3G30260 and ATTanz_1_4G28350 and ATTanz_1_5G66040 and AtCg00070 and AtCg00080 and AtCg00220 and AtCg00270 and AtCg00300 and AtCg00550 and AtCg00560 and AtCg00570 and AtCg00580 and AtCg00690 and AtCg00700
   KEGG R09503; MetaNetX MNXR112923

1296. photosystem II, EC 1.10.3.9
   2 H2O, water [chloroplast] + 4 H+, proton [chloroplast] + 4 Photon [chloroplast] + 2 Plastoquinone-9 [chloroplast] + 0.00847227 prot_G00024 [chloroplast] + 0.00585607 prot_G00137 [chloroplast] + 0.00852701 prot_G00232 [chloroplast] + 0.0043989 prot_G00284 [chloroplast] + 0.00411388 prot_G00503 [chloroplast] + 0.00354605 prot_G00579 [chloroplast] + 0.00334461 prot_G00816 [chloroplast] + 0.00721216 prot_G01079 [chloroplast] + 0.0106338 prot_G01365 [chloroplast] + 0.0118793 prot_G01575 [chloroplast] + 0.0033811 prot_G01636 [chloroplast] + 0.0170967 prot_G01639 [chloroplast] + 0.0266649 prot_G01696 [chloroplast] + 0.0144323 prot_P56761 [chloroplast] + 0.00342562 prot_P56779 [chloroplast] + 0.00150243 prot_P56781 [chloroplast] + 0.0025454 prot_P56782 [chloroplast] + 0.00239724 prot_P56790 [chloroplast] + 0.00163125 prot_P60129 [chloroplast] + 0.00139477 prot_P61839 [chloroplast] + 0.00161446 prot_P62095 [chloroplast] + 0.00152104 prot_P62100 [chloroplast] + 0.00138054 prot_P62109 [chloroplast] + 0.00172321 prot_P62113 [chloroplast] -> O2, oxygen [chloroplast] + 4 H+, proton [thylakoidLumen] + 2 Plastoquinol-9 [chloroplast]
   Genes: ATTanz_1_CG10110 and ATTanz_1_CG10590 and ATTanz_1_CG10930 and ATTanz_1_CG11040 and ATTanz_1_1G15490 and ATTanz_1_1G42390 and ATTanz_1_1G59910 and ATTanz_1_1G70640 and ATTanz_1_2G14190 and ATTanz_1_2G29960 and ATTanz_1_3G30260 and ATTanz_1_4G28350 and ATTanz_1_5G66040 and AtCg00070 and AtCg00080 and AtCg00220 and AtCg00270 and AtCg00300 and AtCg00550 and AtCg00560 and AtCg00570 and AtCg00580 and AtCg00690 and AtCg00700
   KEGG R09503; MetaNetX MNXR112923

1297. photosystem II, EC 1.10.3.9
   2 H2O, water [chloroplast] + 4 H+, proton [chloroplast] + 4 Photon [chloroplast] + 2 Plastoquinone-9 [chloroplast] + 0.00847227 prot_G00024 [chloroplast] + 0.00585607 prot_G00137 [chloroplast] + 0.00852701 prot_G00232 [chloroplast] + 0.0043989 prot_G00284 [chloroplast] + 0.00411388 prot_G00503 [chloroplast] + 0.00354605 prot_G00579 [chloroplast] + 0.00334461 prot_G00816 [chloroplast] + 0.00721216 prot_G01079 [chloroplast] + 0.0106338 prot_G01365 [chloroplast] + 0.0033811 prot_G01568 [chloroplast] + 0.0266649 prot_G01698 [chloroplast] + 0.0170967 prot_G01717 [chloroplast] + 0.0118793 prot_G01726 [chloroplast] + 0.0144323 prot_P56761 [chloroplast] + 0.00342562 prot_P56779 [chloroplast] + 0.00150243 prot_P56781 [chloroplast] + 0.0025454 prot_P56782 [chloroplast] + 0.00239724 prot_P56790 [chloroplast] + 0.00163125 prot_P60129 [chloroplast] + 0.00139477 prot_P61839 [chloroplast] + 0.00161446 prot_P62095 [chloroplast] + 0.00152104 prot_P62100 [chloroplast] + 0.00138054 prot_P62109 [chloroplast] + 0.00172321 prot_P62113 [chloroplast] -> O2, oxygen [chloroplast] + 4 H+, proton [thylakoidLumen] + 2 Plastoquinol-9 [chloroplast]
   Genes: ATTanz_1_CG10040 and ATTanz_1_CG10540 and ATTanz_1_CG10940 and ATTanz_1_CG11150 and ATTanz_1_1G15490 and ATTanz_1_1G42390 and ATTanz_1_1G59910 and ATTanz_1_1G70640 and ATTanz_1_2G14190 and ATTanz_1_2G29960 and ATTanz_1_3G30260 and ATTanz_1_4G28350 and ATTanz_1_5G66040 and AtCg00070 and AtCg00080 and AtCg00220 and AtCg00270 and AtCg00300 and AtCg00550 and AtCg00560 and AtCg00570 and AtCg00580 and AtCg00690 and AtCg00700
   KEGG R09503; MetaNetX MNXR112923

1298. photosystem II, EC 1.10.3.9
   2 H2O, water [chloroplast] + 4 H+, proton [chloroplast] + 4 Photon [chloroplast] + 2 Plastoquinone-9 [chloroplast] + 0.00847227 prot_G00024 [chloroplast] + 0.00585607 prot_G00137 [chloroplast] + 0.00852701 prot_G00232 [chloroplast] + 0.0043989 prot_G00284 [chloroplast] + 0.00411388 prot_G00503 [chloroplast] + 0.00354605 prot_G00579 [chloroplast] + 0.00334461 prot_G00816 [chloroplast] + 0.00721216 prot_G01079 [chloroplast] + 0.0106338 prot_G01365 [chloroplast] + 0.0170967 prot_G01639 [chloroplast] + 0.0266649 prot_G01698 [chloroplast] + 0.0118793 prot_G01726 [chloroplast] + 0.0033811 prot_G01740 [chloroplast] + 0.0144323 prot_P56761 [chloroplast] + 0.00342562 prot_P56779 [chloroplast] + 0.00150243 prot_P56781 [chloroplast] + 0.0025454 prot_P56782 [chloroplast] + 0.00239724 prot_P56790 [chloroplast] + 0.00163125 prot_P60129 [chloroplast] + 0.00139477 prot_P61839 [chloroplast] + 0.00161446 prot_P62095 [chloroplast] + 0.00152104 prot_P62100 [chloroplast] + 0.00138054 prot_P62109 [chloroplast] + 0.00172321 prot_P62113 [chloroplast] -> O2, oxygen [chloroplast] + 4 H+, proton [thylakoidLumen] + 2 Plastoquinol-9 [chloroplast]
   Genes: ATTanz_1_CG10040 and ATTanz_1_CG10540 and ATTanz_1_CG10930 and ATTanz_1_CG11160 and ATTanz_1_1G15490 and ATTanz_1_1G42390 and ATTanz_1_1G59910 and ATTanz_1_1G70640 and ATTanz_1_2G14190 and ATTanz_1_2G29960 and ATTanz_1_3G30260 and ATTanz_1_4G28350 and ATTanz_1_5G66040 and AtCg00070 and AtCg00080 and AtCg00220 and AtCg00270 and AtCg00300 and AtCg00550 and AtCg00560 and AtCg00570 and AtCg00580 and AtCg00690 and AtCg00700
   KEGG R09503; MetaNetX MNXR112923

1299. photosystem II, EC 1.10.3.9
   2 H2O, water [chloroplast] + 4 H+, proton [chloroplast] + 4 Photon [chloroplast] + 2 Plastoquinone-9 [chloroplast] + 0.00847227 prot_G00024 [chloroplast] + 0.00585607 prot_G00137 [chloroplast] + 0.00852701 prot_G00232 [chloroplast] + 0.0043989 prot_G00284 [chloroplast] + 0.00411388 prot_G00503 [chloroplast] + 0.00354605 prot_G00579 [chloroplast] + 0.00334461 prot_G00816 [chloroplast] + 0.00721216 prot_G01079 [chloroplast] + 0.0106338 prot_G01365 [chloroplast] + 0.0162694 prot_G01576 [chloroplast] + 0.0266649 prot_G01698 [chloroplast] + 0.0118793 prot_G01726 [chloroplast] + 0.0033811 prot_G01765 [chloroplast] + 0.0144323 prot_P56761 [chloroplast] + 0.00342562 prot_P56779 [chloroplast] + 0.00150243 prot_P56781 [chloroplast] + 0.0025454 prot_P56782 [chloroplast] + 0.00239724 prot_P56790 [chloroplast] + 0.00163125 prot_P60129 [chloroplast] + 0.00139477 prot_P61839 [chloroplast] + 0.00161446 prot_P62095 [chloroplast] + 0.00152104 prot_P62100 [chloroplast] + 0.00138054 prot_P62109 [chloroplast] + 0.00172321 prot_P62113 [chloroplast] -> O2, oxygen [chloroplast] + 4 H+, proton [thylakoidLumen] + 2 Plastoquinol-9 [chloroplast]
   Genes: ATTanz_1_CG10040 and ATTanz_1_CG10540 and ATTanz_1_CG10730 and ATTanz_1_CG11360 and ATTanz_1_1G15490 and ATTanz_1_1G42390 and ATTanz_1_1G59910 and ATTanz_1_1G70640 and ATTanz_1_2G14190 and ATTanz_1_2G29960 and ATTanz_1_3G30260 and ATTanz_1_4G28350 and ATTanz_1_5G66040 and AtCg00070 and AtCg00080 and AtCg00220 and AtCg00270 and AtCg00300 and AtCg00550 and AtCg00560 and AtCg00570 and AtCg00580 and AtCg00690 and AtCg00700
   KEGG R09503; MetaNetX MNXR112923

1300. photosystem II, EC 1.10.3.9
   2 H2O, water [chloroplast] + 4 H+, proton [chloroplast] + 4 Photon [chloroplast] + 2 Plastoquinone-9 [chloroplast] + 0.00847227 prot_G00024 [chloroplast] + 0.00585607 prot_G00137 [chloroplast] + 0.00852701 prot_G00232 [chloroplast] + 0.0043989 prot_G00284 [chloroplast] + 0.00411388 prot_G00503 [chloroplast] + 0.00354605 prot_G00579 [chloroplast] + 0.00334461 prot_G00816 [chloroplast] + 0.00721216 prot_G01079 [chloroplast] + 0.0106338 prot_G01365 [chloroplast] + 0.0033811 prot_G01568 [chloroplast] + 0.0106965 prot_G01588 [chloroplast] + 0.0170967 prot_G01639 [chloroplast] + 0.014829 prot_G01779 [chloroplast] + 0.0144323 prot_P56761 [chloroplast] + 0.00342562 prot_P56779 [chloroplast] + 0.00150243 prot_P56781 [chloroplast] + 0.0025454 prot_P56782 [chloroplast] + 0.00239724 prot_P56790 [chloroplast] + 0.00163125 prot_P60129 [chloroplast] + 0.00139477 prot_P61839 [chloroplast] + 0.00161446 prot_P62095 [chloroplast] + 0.00152104 prot_P62100 [chloroplast] + 0.00138054 prot_P62109 [chloroplast] + 0.00172321 prot_P62113 [chloroplast] -> O2, oxygen [chloroplast] + 4 H+, proton [thylakoidLumen] + 2 Plastoquinol-9 [chloroplast]
   Genes: ATTanz_1_CG10360 and ATTanz_1_CG10430 and ATTanz_1_CG10930 and ATTanz_1_CG10940 and ATTanz_1_1G15490 and ATTanz_1_1G42390 and ATTanz_1_1G59910 and ATTanz_1_1G70640 and ATTanz_1_2G14190 and ATTanz_1_2G29960 and ATTanz_1_3G30260 and ATTanz_1_4G28350 and ATTanz_1_5G66040 and AtCg00070 and AtCg00080 and AtCg00220 and AtCg00270 and AtCg00300 and AtCg00550 and AtCg00560 and AtCg00570 and AtCg00580 and AtCg00690 and AtCg00700
   KEGG R09503; MetaNetX MNXR112923

1301. photosystem II, EC 1.10.3.9
   2 H2O, water [chloroplast] + 4 H+, proton [chloroplast] + 4 Photon [chloroplast] + 2 Plastoquinone-9 [chloroplast] + 0.00847227 prot_G00024 [chloroplast] + 0.00585607 prot_G00137 [chloroplast] + 0.00852701 prot_G00232 [chloroplast] + 0.0043989 prot_G00284 [chloroplast] + 0.00411388 prot_G00503 [chloroplast] + 0.00354605 prot_G00579 [chloroplast] + 0.00334461 prot_G00816 [chloroplast] + 0.00721216 prot_G01079 [chloroplast] + 0.0106338 prot_G01365 [chloroplast] + 0.0162694 prot_G01576 [chloroplast] + 0.0118793 prot_G01589 [chloroplast] + 0.0033811 prot_G01636 [chloroplast] + 0.0266649 prot_G01696 [chloroplast] + 0.0144323 prot_P56761 [chloroplast] + 0.00342562 prot_P56779 [chloroplast] + 0.00150243 prot_P56781 [chloroplast] + 0.0025454 prot_P56782 [chloroplast] + 0.00239724 prot_P56790 [chloroplast] + 0.00163125 prot_P60129 [chloroplast] + 0.00139477 prot_P61839 [chloroplast] + 0.00161446 prot_P62095 [chloroplast] + 0.00152104 prot_P62100 [chloroplast] + 0.00138054 prot_P62109 [chloroplast] + 0.00172321 prot_P62113 [chloroplast] -> O2, oxygen [chloroplast] + 4 H+, proton [thylakoidLumen] + 2 Plastoquinol-9 [chloroplast]
   Genes: ATTanz_1_CG10300 and ATTanz_1_CG10590 and ATTanz_1_CG10730 and ATTanz_1_CG11040 and ATTanz_1_1G15490 and ATTanz_1_1G42390 and ATTanz_1_1G59910 and ATTanz_1_1G70640 and ATTanz_1_2G14190 and ATTanz_1_2G29960 and ATTanz_1_3G30260 and ATTanz_1_4G28350 and ATTanz_1_5G66040 and AtCg00070 and AtCg00080 and AtCg00220 and AtCg00270 and AtCg00300 and AtCg00550 and AtCg00560 and AtCg00570 and AtCg00580 and AtCg00690 and AtCg00700
   KEGG R09503; MetaNetX MNXR112923

1302. photosystem II, EC 1.10.3.9
   2 H2O, water [chloroplast] + 4 H+, proton [chloroplast] + 4 Photon [chloroplast] + 2 Plastoquinone-9 [chloroplast] + 0.00847227 prot_G00024 [chloroplast] + 0.00585607 prot_G00137 [chloroplast] + 0.00852701 prot_G00232 [chloroplast] + 0.0043989 prot_G00284 [chloroplast] + 0.00411388 prot_G00503 [chloroplast] + 0.00354605 prot_G00579 [chloroplast] + 0.00334461 prot_G00816 [chloroplast] + 0.00721216 prot_G01079 [chloroplast] + 0.0106338 prot_G01365 [chloroplast] + 0.0170967 prot_G01639 [chloroplast] + 0.0266649 prot_G01696 [chloroplast] + 0.0118793 prot_G01761 [chloroplast] + 0.0033811 prot_G01765 [chloroplast] + 0.0144323 prot_P56761 [chloroplast] + 0.00342562 prot_P56779 [chloroplast] + 0.00150243 prot_P56781 [chloroplast] + 0.0025454 prot_P56782 [chloroplast] + 0.00239724 prot_P56790 [chloroplast] + 0.00163125 prot_P60129 [chloroplast] + 0.00139477 prot_P61839 [chloroplast] + 0.00161446 prot_P62095 [chloroplast] + 0.00152104 prot_P62100 [chloroplast] + 0.00138054 prot_P62109 [chloroplast] + 0.00172321 prot_P62113 [chloroplast] -> O2, oxygen [chloroplast] + 4 H+, proton [thylakoidLumen] + 2 Plastoquinol-9 [chloroplast]
   Genes: ATTanz_1_CG10590 and ATTanz_1_CG10930 and ATTanz_1_CG11360 and ATTanz_1_CG12230 and ATTanz_1_1G15490 and ATTanz_1_1G42390 and ATTanz_1_1G59910 and ATTanz_1_1G70640 and ATTanz_1_2G14190 and ATTanz_1_2G29960 and ATTanz_1_3G30260 and ATTanz_1_4G28350 and ATTanz_1_5G66040 and AtCg00070 and AtCg00080 and AtCg00220 and AtCg00270 and AtCg00300 and AtCg00550 and AtCg00560 and AtCg00570 and AtCg00580 and AtCg00690 and AtCg00700
   KEGG R09503; MetaNetX MNXR112923

1303. photosystem II, EC 1.10.3.9
   2 H2O, water [chloroplast] + 4 H+, proton [chloroplast] + 4 Photon [chloroplast] + 2 Plastoquinone-9 [chloroplast] + 0.00847227 prot_G00024 [chloroplast] + 0.00585607 prot_G00137 [chloroplast] + 0.00852701 prot_G00232 [chloroplast] + 0.0043989 prot_G00284 [chloroplast] + 0.00411388 prot_G00503 [chloroplast] + 0.00354605 prot_G00579 [chloroplast] + 0.00334461 prot_G00816 [chloroplast] + 0.00721216 prot_G01079 [chloroplast] + 0.0106338 prot_G01365 [chloroplast] + 0.0033811 prot_G01568 [chloroplast] + 0.0170967 prot_G01601 [chloroplast] + 0.0266649 prot_G01619 [chloroplast] + 0.0118793 prot_G01706 [chloroplast] + 0.0144323 prot_P56761 [chloroplast] + 0.00342562 prot_P56779 [chloroplast] + 0.00150243 prot_P56781 [chloroplast] + 0.0025454 prot_P56782 [chloroplast] + 0.00239724 prot_P56790 [chloroplast] + 0.00163125 prot_P60129 [chloroplast] + 0.00139477 prot_P61839 [chloroplast] + 0.00161446 prot_P62095 [chloroplast] + 0.00152104 prot_P62100 [chloroplast] + 0.00138054 prot_P62109 [chloroplast] + 0.00172321 prot_P62113 [chloroplast] -> O2, oxygen [chloroplast] + 4 H+, proton [thylakoidLumen] + 2 Plastoquinol-9 [chloroplast]
   Genes: ATTanz_1_CG10190 and ATTanz_1_CG10500 and ATTanz_1_CG10940 and ATTanz_1_CG11030 and ATTanz_1_1G15490 and ATTanz_1_1G42390 and ATTanz_1_1G59910 and ATTanz_1_1G70640 and ATTanz_1_2G14190 and ATTanz_1_2G29960 and ATTanz_1_3G30260 and ATTanz_1_4G28350 and ATTanz_1_5G66040 and AtCg00070 and AtCg00080 and AtCg00220 and AtCg00270 and AtCg00300 and AtCg00550 and AtCg00560 and AtCg00570 and AtCg00580 and AtCg00690 and AtCg00700
   KEGG R09503; MetaNetX MNXR112923

1304. photosystem II, EC 1.10.3.9
   2 H2O, water [chloroplast] + 4 H+, proton [chloroplast] + 4 Photon [chloroplast] + 2 Plastoquinone-9 [chloroplast] + 0.00847227 prot_G00024 [chloroplast] + 0.00585607 prot_G00137 [chloroplast] + 0.00852701 prot_G00232 [chloroplast] + 0.0043989 prot_G00284 [chloroplast] + 0.00411388 prot_G00503 [chloroplast] + 0.00354605 prot_G00579 [chloroplast] + 0.00334461 prot_G00816 [chloroplast] + 0.00721216 prot_G01079 [chloroplast] + 0.0106338 prot_G01365 [chloroplast] + 0.0266649 prot_G01619 [chloroplast] + 0.0033811 prot_G01636 [chloroplast] + 0.0170967 prot_G01639 [chloroplast] + 0.0118793 prot_G01706 [chloroplast] + 0.0144323 prot_P56761 [chloroplast] + 0.00342562 prot_P56779 [chloroplast] + 0.00150243 prot_P56781 [chloroplast] + 0.0025454 prot_P56782 [chloroplast] + 0.00239724 prot_P56790 [chloroplast] + 0.00163125 prot_P60129 [chloroplast] + 0.00139477 prot_P61839 [chloroplast] + 0.00161446 prot_P62095 [chloroplast] + 0.00152104 prot_P62100 [chloroplast] + 0.00138054 prot_P62109 [chloroplast] + 0.00172321 prot_P62113 [chloroplast] -> O2, oxygen [chloroplast] + 4 H+, proton [thylakoidLumen] + 2 Plastoquinol-9 [chloroplast]
   Genes: ATTanz_1_CG10190 and ATTanz_1_CG10500 and ATTanz_1_CG10930 and ATTanz_1_CG11040 and ATTanz_1_1G15490 and ATTanz_1_1G42390 and ATTanz_1_1G59910 and ATTanz_1_1G70640 and ATTanz_1_2G14190 and ATTanz_1_2G29960 and ATTanz_1_3G30260 and ATTanz_1_4G28350 and ATTanz_1_5G66040 and AtCg00070 and AtCg00080 and AtCg00220 and AtCg00270 and AtCg00300 and AtCg00550 and AtCg00560 and AtCg00570 and AtCg00580 and AtCg00690 and AtCg00700
   KEGG R09503; MetaNetX MNXR112923

1305. photosystem II, EC 1.10.3.9
   2 H2O, water [chloroplast] + 4 H+, proton [chloroplast] + 4 Photon [chloroplast] + 2 Plastoquinone-9 [chloroplast] + 0.00847227 prot_G00024 [chloroplast] + 0.00585607 prot_G00137 [chloroplast] + 0.00852701 prot_G00232 [chloroplast] + 0.0043989 prot_G00284 [chloroplast] + 0.00411388 prot_G00503 [chloroplast] + 0.00354605 prot_G00579 [chloroplast] + 0.00334461 prot_G00816 [chloroplast] + 0.00721216 prot_G01079 [chloroplast] + 0.0106338 prot_G01365 [chloroplast] + 0.0033811 prot_G01636 [chloroplast] + 0.0170967 prot_G01717 [chloroplast] + 0.0118793 prot_G01726 [chloroplast] + 0.014829 prot_G01779 [chloroplast] + 0.0144323 prot_P56761 [chloroplast] + 0.00342562 prot_P56779 [chloroplast] + 0.00150243 prot_P56781 [chloroplast] + 0.0025454 prot_P56782 [chloroplast] + 0.00239724 prot_P56790 [chloroplast] + 0.00163125 prot_P60129 [chloroplast] + 0.00139477 prot_P61839 [chloroplast] + 0.00161446 prot_P62095 [chloroplast] + 0.00152104 prot_P62100 [chloroplast] + 0.00138054 prot_P62109 [chloroplast] + 0.00172321 prot_P62113 [chloroplast] -> O2, oxygen [chloroplast] + 4 H+, proton [thylakoidLumen] + 2 Plastoquinol-9 [chloroplast]
   Genes: ATTanz_1_CG10040 and ATTanz_1_CG10430 and ATTanz_1_CG11040 and ATTanz_1_CG11150 and ATTanz_1_1G15490 and ATTanz_1_1G42390 and ATTanz_1_1G59910 and ATTanz_1_1G70640 and ATTanz_1_2G14190 and ATTanz_1_2G29960 and ATTanz_1_3G30260 and ATTanz_1_4G28350 and ATTanz_1_5G66040 and AtCg00070 and AtCg00080 and AtCg00220 and AtCg00270 and AtCg00300 and AtCg00550 and AtCg00560 and AtCg00570 and AtCg00580 and AtCg00690 and AtCg00700
   KEGG R09503; MetaNetX MNXR112923

Subsystem: Lightreactions